Lipopolysaccharide Biosynthesis / Recycling in an organism or community that the file does not name
Subsystem of 867_or_mb1_mdr_rdr_dp_mb2_lib_bz_fix (JorgeAEP/JorgeEspejel_MasterThesis), a genome-scale metabolic model of an organism or community that the file does not name. It holds 11 reactions and 12 genes.
The model file names no subsystems; reactions are grouped by the subsystem or pathway that their identifiers have in BiGG, VMH, KEGG or MetaCyc, so a group may be only a fragment of its pathway.

reaction | equation | compartment | EC | gene rule | PMID
3-deoxy -D-manno-octulosonic -acid 8-phosphate synthase | D-Arabinose 5-phosphate + H2O + Phosphoenolpyruvate => 3-Deoxy-D-manno-octulosonate 8-phosphate + Phosphate | cytosol | 2.5.1.55 | NKCLLO_00925 | -
3-deoxy-manno-octulosonate-8-phosphatase | H2O + 3-Deoxy-D-manno-octulosonate 8-phosphate => 3-Deoxy-D-manno-2-octulosonate + Phosphate | cytosol | 3.1.3.45 | NKCLLO_00284 | -
3-deoxy-manno-octulosonate cytidylyltransferase | CTP + 3-Deoxy-D-manno-2-octulosonate => CMP-3-deoxy-D-manno-octulosonate + Diphosphate | cytosol | 2.7.7.38 | NKCLLO_01150 | -
3-deoxy-D-manno-octulosonic acid transferase | CMP-3-deoxy-D-manno-octulosonate + 2,3,2'3'-Tetrakis(beta-hydroxymyristoyl)-D-glucosaminyl-1,6-beta-D-glucosamine 1,4'-bisphosphate => CMP + H+ + KDO-lipid IV(A) | cytosol | 2.4.99.12 | NKCLLO_03669 | -
3-deoxy-D-manno-octulosonic acid transferase | CMP-3-deoxy-D-manno-octulosonate + KDO-lipid IV(A) => CMP + H+ + KDO(2)-lipid IV(A) | cytosol | 2.4.99.13 | NKCLLO_03669 | -
UDP-N-acetylglucosamine acyltransferase | (R)-3-Hydroxytetradecanoyl-[acyl-carrier protein] + UDP-N-acetyl-D-glucosamine <=> Acyl carrier protein + UDP-3-O-(3-hydroxytetradecanoyl)-N-acetylglucosamine | cytosol | 2.3.1.129 | NKCLLO_00021 or NKCLLO_03138 or (NKCLLO_00021 and NKCLLO_03138) | -
UDP-3-O-acetylglucosamine deacetylase | H2O + UDP-3-O-(3-hydroxytetradecanoyl)-N-acetylglucosamine => Acetate + UDP-3-O-(3-hydroxytetradecanoyl)-D-glucosamine | cytosol | 3.5.1.108 | - | -
UDP-3-O-(3-hydroxymyristoyl)glucosamine acyltransferase | (R)-3-Hydroxytetradecanoyl-[acyl-carrier protein] + UDP-3-O-(3-hydroxytetradecanoyl)-D-glucosamine => Acyl carrier protein + H+ + UDP-2,3-bis(3-hydroxytetradecanoyl)glucosamine | cytosol | 2.3.1.191 | NKCLLO_00019 or NKCLLO_04404 | -
Lipid A disaccaride synthase | 2,3-Bis(3-hydroxytetradecanoyl)-beta-D-glucosaminyl 1-phosphate + UDP-2,3-bis(3-hydroxytetradecanoyl)glucosamine => H+ + Lipid A Disaccharide + UDP | cytosol | 2.4.1.182 | NKCLLO_03370 | -
Tetraacyldisaccharide 4'kinase | ATP + Lipid A Disaccharide => ADP + H+ + 2,3,2'3'-Tetrakis(beta-hydroxymyristoyl)-D-glucosaminyl-1,6-beta-D-glucosamine 1,4'-bisphosphate | cytosol | 2.7.1.130 | NKCLLO_02166 | -
UDP-sugar hydrolase | H2O + UDP-2,3-bis(3-hydroxytetradecanoyl)glucosamine => 2 H+ + 2,3-Bis(3-hydroxytetradecanoyl)-beta-D-glucosaminyl 1-phosphate + UMP | cytosol | 3.6.1.54 | NKCLLO_01219 or NKCLLO_02615 | -